Path2Models BMID000000141310: Biosynthesis of type II polyketide products
Organism: Propionibacterium acnes (strain KPA171202 / DSM 16379)
4 reactions and 1 gene.
The model assigns no subsystems; reactions are grouped by the KEGG pathway of their KEGG reaction, so a group may be only a fragment of its pathway. Arrows are two-way because the pipeline did not curate directions.

- H2O + Dihydrokalafungin <=> dioxygen + 5-Deoxodihydrokalafungin in the intracellular. R06696, no gene assigned.
- H2O + (S)-DNPA <=> 2-((1R,3S),-1',9'-dihydroxy-1'-methyl-10'-oxo-3',4',5',10'-tetrahydro-1H-benzo[g]isochromen-3'-yl)acetate in the intracellular. R09308 (EC 4.2.1.-), no gene assigned.
- (S)-4-(3'-acetyl-5'-hydroxy-4'-oxo-1',4'-dihydronapthalen-2'-yl)-3-hydroxybutanoate <=> 2-((1R,3S),-1',9'-dihydroxy-1'-methyl-10'-oxo-3',4',5',10'-tetrahydro-1H-benzo[g]isochromen-3'-yl)acetate in the intracellular. R09307, no gene assigned.
- 2 H(+) + NADH(2-) + flavin mononucleotide <=> FMNH2 + NAD(+) in the intracellular. FMNH2:NAD+ oxidoreductase (EC 1.5.1.-, 1.5.1.29, 1.5.1.39, 1.5.1.41, 1.5.1.42), encoded by MetaCyc_GHO9_2124_MONOMER.